AGORA2 Escherichia coli KTE175: Methane metabolism
Organism: Escherichia coli KTE175
5 reactions and 6 genes.

1. 6-phospho-3-hexuloisomerase, EC 5.3.1.27
   D-arabino-6-Phospho-hex-3-ulose ⇌ D-Fructose 6-phosphate  (cytosol)
   Genes: WP_000339043.1 or (A135_RS02150 or WP_001149592.1)
   MetaNetX MNXR85335

2. alpha,beta-Dihydroxyethyl-TPP:formaldehyde glycolaldehydetransferase
   alpha,beta-Dihydroxyethyl-ThDP + formaldehyde ⇌ glycerone + H+ + Thiamine diphosphate  (cytosol)
   Genes: WP_000006816.1

3. D-Xylulose-5-phosphate:formaldehyde glycolaldehydetransferase
   formaldehyde + D-xylulose 5-phosphate(2-) ⇌ glycerone + Glyceraldehyde 3-phosphate  (cytosol)
   Genes: WP_000006816.1

4. formaldehyde dehydrogenase, EC 1.1.1, 1.1.1.284
   hydroxymethylglutathione + NAD+ ⇌ S-formylglutathionate(1-) + H+ + NADH  (cytosol)
   Genes: WP_000842109.1 or A135_RS19470
   MetaNetX MNXR2062

5. S-(hydroxymethyl)glutathione:NADP+ oxidoreductase, EC 1.1.1.284
   S-(hydroxymethyl)glutathione(1-) + NADP+ ⇌ S-formylglutathionate(1-) + H+ + NADPH  (cytosol)
   Genes: A135_RS19470 or WP_000842109.1
   MetaNetX MNXR8605

Genes: WP_000339043.1, A135_RS02150, WP_001149592.1, WP_000006816.1, WP_000842109.1, A135_RS19470